Path2Models BMID000000141401: Steroid degradation
Organism: Salmonella paratyphi A (strain ATCC 9150 / SARB42)
6 reactions.
The model assigns no subsystems; reactions are grouped by the KEGG pathway of their KEGG reaction, so a group may be only a fragment of its pathway. Arrows are two-way because the pipeline did not curate directions.

1. 4,5:9,10-diseco-3-hydroxy-5,9,17-trioxoandrosta-1(10),2-diene-4-oate hydrolase ( (2Z,4Z)-2-hydroxyhexa-2,4-dienoate-forming) (MNXR61251_i), EC 3.7.1.17
   H2O + 3-Hydroxy-5,9,17-trioxo-4,5:9,10-disecoandrosta-1(10),2-dien-4-oate ⇌ H(+) + 2-Hydroxy-cis-hex-2,4-dienoate + 9,17-dioxo-1,2,3,4,10,19-hexanorandrostan-5-oate  (intracellular)
   KEGG R09883

2. 3,4-Dihydroxy-9,10-secoandrosta-1,3,5(10)-triene-9,17-dione:oxygen 4,5-oxidoreductase (decyclizing) (MNXR56775_i), EC 1.13.11.25
   H(+) + 3-Hydroxy-5,9,17-trioxo-4,5:9,10-disecoandrosta-1(10),2-dien-4-oate ⇌ 3,4-dihydroxy-9,10-secoandrosta-1,3,5(10)-triene-9,17-dione + dioxygen  (intracellular)
   KEGG R04597

3. 3-hydroxy-9,10-secoandrosta-1,3,5(10)-triene-9,17-dione,FMNH2:oxygen oxidoreductase (MNXR61233_i), EC 1.14.14.12
   H(+) + H2O + 3,4-dihydroxy-9,10-secoandrosta-1,3,5(10)-triene-9,17-dione + flavin mononucleotide ⇌ FMNH2 + dioxygen + 3-hydroxy-9,10-secoandrosta-1,3,5(10)-triene-9,17-dione  (intracellular)
   KEGG R09819

4. R09885 (MNXR19078_i)
   3-hydroxy-9,10-secoandrosta-1,3,5(10)-triene-9,17-dione ⇌ 9alpha-hydroxyandrosta-1,4-diene-3,17-dione  (intracellular)
   KEGG R09885

5. androsta-1,4-diene-3,17-dione,NADH:oxygen oxidoreductase (9alpha-hydroxylating) (MNXR19062_i), EC 1.14.13.142
   H2O + 9alpha-hydroxyandrosta-1,4-diene-3,17-dione + NAD(+) ⇌ H(+) + NADH(2-) + androsta-1,4-diene-3,17-dione + dioxygen  (intracellular)
   KEGG R09860

6. androstenedione:acceptor Delta1-oxidoreductase (MNXR58216_i), EC 1.3.99.4
   androstenedione + an oxidized electron acceptor ⇌ AH2 + androsta-1,4-diene-3,17-dione  (intracellular)
   KEGG R09884